ecoli_k12-draft (kshitijtandon/fisabio-gapseq-workshop): adipate biosynthesis
Organism: an organism or community that the file does not name
44 reactions and 12 genes.

1. Succinate:CoA ligase (ADP-forming), EC 6.2.1.5
   ATP + CoA + Succinate ⇌ Phosphate + ADP + Succinyl-CoA  (cytosol)
   Genes: NP_415256.1 and NP_415257.1
   KEGG R00405; MetaNetX MNXR104635

2. Succinyl-CoA:acetyl-CoA C-acyltransferase, EC 2.3.1.16
   CoA + 3-Oxoadipyl-CoA → Acetyl-CoA + Succinyl-CoA  (cytosol)
   Genes: NP_415915.1 or NP_416728.1 or NP_416844.1 or NP_417321.2 or YP_026272.1
   KEGG R00829; MetaNetX MNXR94967

3. (S)-3-Hydroxybutanoyl-CoA:NAD+ oxidoreductase, EC 1.1.1.35
   NAD + (S)-3-Hydroxybutyryl-CoA ⇌ H+ + NADH + Acetoacetyl-CoA  (cytosol)
   Genes: NP_415913.1 and (NP_416843.1 or NP_418288.1)
   KEGG R01975; MetaNetX MNXR100541

4. Itaconate:CoA ligase (ADP-forming), EC 6.2.1.5
   H+ + ATP + CoA + Itaconate ⇌ Phosphate + ADP + Itaconyl-CoA  (cytosol)
   Genes: NP_415256.1 and NP_415257.1
   KEGG R02404; MetaNetX MNXR100884

5. 3-Hydroxypropionyl-CoA hydro-lyase, EC 4.2.1.17
   3-Hydroxypropanoyl-CoA ⇌ H2O + Acrylyl-CoA  (cytosol)
   Genes: (NP_415911.1 or NP_415912.1) and (NP_416843.1 or NP_418288.1)
   KEGG R03045; MetaNetX MNXR100691

6. 3-Hydroxyisopentyl-CoA hydro-lyase, EC 4.2.1.17
   3-Hydroxyisovaleryl-CoA ⇌ H2O + H+ + Dimethylacryloyl-CoA  (cytosol)
   Genes: (NP_415911.1 or NP_415912.1) and (NP_416843.1 or NP_418288.1)
   KEGG R04137; MetaNetX MNXR97882

7. (S)-3-Hydroxydodecanoyl-CoA hydro-lyase, EC 4.2.1.17
   (S)-3-Hydroxydodecanoyl-CoA ⇌ H2O + (2E)-Dodecenoyl-CoA  (cytosol)
   Genes: (NP_415911.1 or NP_415912.1) and (NP_416843.1 or NP_418288.1)
   KEGG R04170; MetaNetX MNXR97890

8. (2S,3S)-3-Hydroxy-2-methylbutanoyl-CoA hydro-liase, EC 4.2.1.17
   2-methyl-3-hydroxy-butyryl-CoA ⇌ H2O + Tiglyl-CoA  (cytosol)
   Genes: (NP_415911.1 or NP_415912.1) and (NP_416843.1 or NP_418288.1)
   KEGG R04204; MetaNetX MNXR97894

9. Enoyl-CoA-hydratase-1, EC 4.2.1.17
   H2O + H+ + Tiglyl-CoA ⇌ 3-Hydroxy-2-methyl-butyryl-CoA  (cytosol)
   Genes: (NP_415911.1 or NP_415912.1) and (NP_416843.1 or NP_418288.1)

10. (S)-3-Hydroxyisobutyryl-CoA hydro-lyase, EC 4.2.1.17
   H2O + Methacrylyl-CoA ⇌ (S)-3-Hydroxyisobutyryl-CoA  (cytosol)
   Genes: (NP_415911.1 or NP_415912.1) and (NP_416843.1 or NP_418288.1)
   MetaNetX MNXR97885

11. (S)-3-Hydroxyhexadecanoyl-CoA:NAD+ oxidoreductase, EC 1.1.1.35
   NAD + (S)-3-Hydroxyhexadecanoyl-CoA ⇌ H+ + NADH + 3-Oxopalmitoyl-CoA  (cytosol)
   Genes: NP_415913.1 and (NP_416843.1 or NP_418288.1)
   KEGG R04737; MetaNetX MNXR100548

12. (S)-3-Hydroxyhexadecanoyl-CoA hydro-lyase, EC 4.2.1.17
   (S)-3-Hydroxyhexadecanoyl-CoA ⇌ H2O + (2E)-Hexadecenoyl-CoA  (cytosol)
   Genes: (NP_415911.1 or NP_415912.1) and (NP_416843.1 or NP_418288.1)
   KEGG R04738; MetaNetX MNXR97892

13. (S)-3-Hydroxydodecanoyl-CoA:NAD+ oxidoreductase, EC 1.1.1.35
   NAD + (S)-3-Hydroxydodecanoyl-CoA ⇌ H+ + NADH + 3-Oxododecanoyl-CoA  (cytosol)
   Genes: NP_415913.1 and (NP_416843.1 or NP_418288.1)
   KEGG R04741; MetaNetX MNXR100546

14. (S)-Hydroxydecanoyl-CoA:NAD+ oxidoreductase, EC 1.1.1.35
   NAD + (S)-Hydroxydecanoyl-CoA ⇌ H+ + NADH + 3-Oxodecanoyl-CoA  (cytosol)
   Genes: NP_415913.1 and (NP_416843.1 or NP_418288.1)
   KEGG R04743; MetaNetX MNXR100545

15. (S)-Hydroxydecanoyl-CoA hydro-lyase, EC 4.2.1.17
   (S)-Hydroxydecanoyl-CoA ⇌ H2O + (2E)-Decenoyl-CoA  (cytosol)
   Genes: (NP_415911.1 or NP_415912.1) and (NP_416843.1 or NP_418288.1)
   KEGG R04744; MetaNetX MNXR97889

16. (S)-Hydroxyoctanoyl-CoA:NAD+ oxidoreductase, EC 1.1.1.35
   NAD + (S)-Hydroxyoctanoyl-CoA ⇌ H+ + NADH + 3-Oxooctanoyl-CoA  (cytosol)
   Genes: NP_415913.1 and (NP_416843.1 or NP_418288.1)
   KEGG R04745; MetaNetX MNXR100544

17. (S)-Hydroxyoctanoyl-CoA hydro-lyase, EC 4.2.1.17
   (S)-Hydroxyoctanoyl-CoA ⇌ H2O + (2E)-Octenoyl-CoA  (cytosol)
   Genes: (NP_415911.1 or NP_415912.1) and (NP_416843.1 or NP_418288.1)
   KEGG R04746; MetaNetX MNXR97888

18. (S)-Hydroxyhexanoyl-CoA:NAD+ oxidoreductase, EC 1.1.1.35
   NAD + (S)-Hydroxyhexanoyl-CoA ⇌ H+ + NADH + 3-Oxohexanoyl-CoA  (cytosol)
   Genes: NP_415913.1 and (NP_416843.1 or NP_418288.1)
   KEGG R04748; MetaNetX MNXR100543

19. (S)-Hydroxyhexanoyl-CoA hydro-lyase, EC 4.2.1.17
   (S)-Hydroxyhexanoyl-CoA ⇌ H2O + (2E)-Hexenoyl-CoA  (cytosol)
   Genes: (NP_415911.1 or NP_415912.1) and (NP_416843.1 or NP_418288.1)
   KEGG R04749; MetaNetX MNXR97886

20. 3alpha,7alpha,24-trihydroxy-5beta-cholestanoyl-CoA:NAD+ oxidoreductase, EC 1.1.1.35
   NAD + 3alpha,7alpha,24-Trihydroxy-5beta-cholestanoyl-CoA ⇌ H+ + NADH + 3alpha,7alpha-Dihydroxy-5beta-24-oxocholestanoyl-CoA  (cytosol)
   Genes: NP_415913.1 and (NP_416843.1 or NP_418288.1)
   KEGG R04810; MetaNetX MNXR109134

21. 3alpha,7alpha,12alpha,24-tetrahydroxy-5beta-cholestanoyl-CoA:NAD+ oxidoreductase, EC 1.1.1.35
   NAD + 3alpha,7alpha,12alpha,24-Tetrahydroxy-5beta-cholestanoyl-CoA ⇌ H+ + NADH + 3alpha,7alpha,12alpha-Trihydroxy-5beta-24-oxocholestanoyl-CoA  (cytosol)
   Genes: NP_415913.1 and (NP_416843.1 or NP_418288.1)
   KEGG R04812; MetaNetX MNXR109136

22. 3alpha,7alpha,12alpha,24-tetrahydroxy-5beta-cholestanoyl-CoA:NAD+ oxidoreductase, EC 1.1.1.35
   NAD + (24R,25R)-3alpha,7alpha,12alpha,24-Tetrahydroxy-5beta-cholestan-26- oyl-CoA ⇌ H+ + NADH + 3alpha,7alpha,12alpha-Trihydroxy-5beta-24-oxocholestanoyl-CoA  (cytosol)
   Genes: NP_415913.1 and (NP_416843.1 or NP_418288.1)

23. (3S)-3-Hydroxyacyl-CoA:NAD+ oxidoreductase, EC 1.1.1.35
   NAD + (Hydroxymethylphenyl)succinyl-CoA ⇌ H+ + NADH + Benzoylsuccinyl-CoA  (cytosol)
   Genes: NP_415913.1 and (NP_416843.1 or NP_418288.1)
   KEGG R05575; MetaNetX MNXR109693

24. cis-2-Methyl-5-isopropylhexa-2,5-dienoyl-CoA hydro-lyase, EC 4.2.1.17
   H2O + cis-2-Methyl-5-isopropylhexa-2,5-dienoyl-CoA ⇌ 3-Hydroxy-2,6-dimethyl-5-methylene-heptanoyl-CoA  (cytosol)
   Genes: (NP_415911.1 or NP_415912.1) and (NP_416843.1 or NP_418288.1)
   KEGG R06411; MetaNetX MNXR110228

25. trans-2-Methyl-5-isopropylhexa-2,5-dienoyl-CoA hydro-lyase, EC 4.2.1.17
   H2O + trans-2-Methyl-5-isopropylhexa-2,5-dienoyl-CoA ⇌ 3-Hydroxy-2,6-dimethyl-5-methylene-heptanoyl-CoA  (cytosol)
   Genes: (NP_415911.1 or NP_415912.1) and (NP_416843.1 or NP_418288.1)
   KEGG R06412; MetaNetX MNXR110229

26. (S)-3-hydroxyacyl-CoA:NAD+ oxidoreductase, EC 1.1.1.35
   H+ + NADH + 3-Oxoadipyl-CoA → NAD + (3S)-3-Hydroxyadipyl-CoA  (cytosol)
   Genes: NP_415913.1 and (NP_416843.1 or NP_418288.1)
   KEGG R06941; MetaNetX MNXR100555

27. (3S)-3-hydroxyacyl-CoA hydro-lyase, EC 4.2.1.17
   H2O + 5-Carboxy-2-pentenoyl-CoA ⇌ H+ + (3S)-3-Hydroxyadipyl-CoA  (cytosol)
   Genes: (NP_415911.1 or NP_415912.1) and (NP_416843.1 or NP_418288.1)
   MetaNetX MNXR110666

28. (3S)-3-Hydroxyacyl-CoA:NAD+ oxidoreductase, EC 1.1.1.35
   NAD + (S)-3-Hydroxyacyl-CoA ⇌ H+ + NADH + 3-Oxoacyl-CoA  (cytosol)
   Genes: NP_415913.1 and (NP_416843.1 or NP_418288.1)
   KEGG R01778; MetaNetX MNXR100551

29. (3S)-3-Hydroxyacyl-CoA hydro-lyase, EC 4.2.1.17
   (S)-3-Hydroxyacyl-CoA ⇌ H2O + trans-2-Enoyl-CoA  (cytosol)
   Genes: (NP_415911.1 or NP_415912.1) and (NP_416843.1 or NP_418288.1)
   KEGG R02685; MetaNetX MNXR107667

30. (3R)-3-Hydroxyacyl-CoA hydro-lyase, EC 4.2.1.17
   (R)-3-Hydroxyacyl-CoA ⇌ H2O + cis-2,3-Dehydroacyl-CoA  (cytosol)
   Genes: (NP_415911.1 or NP_415912.1) and (NP_416843.1 or NP_418288.1)
   KEGG R03224; MetaNetX MNXR108030

31. (S)-3-Hydroxytetradecanoyl-CoA:NAD+ oxidoreductase, EC 1.1.1.35
   H+ + NADH + 3-Oxotetradecanoyl-CoA → NAD + (S)-3-Hydroxytetradecanoyl-CoA  (cytosol)
   Genes: NP_415913.1 and (NP_416843.1 or NP_418288.1)
   KEGG R04739; MetaNetX MNXR100547

32. (S)-3-Hydroxytetradecanoyl-CoA hydro-lyase, EC 4.2.1.17
   (S)-3-Hydroxytetradecanoyl-CoA ⇌ H2O + (2E)-Tetradecenoyl-CoA  (cytosol)
   Genes: (NP_415911.1 or NP_415912.1) and (NP_416843.1 or NP_418288.1)
   KEGG R04740; MetaNetX MNXR97891

33. rxn07679, EC 4.2.1.17
   3-Hydroxy-OPC8-CoA ⇌ H2O + trans-2-Enoyl-OPC8-CoA  (cytosol)
   Genes: (NP_415911.1 or NP_415912.1) and (NP_416843.1 or NP_418288.1)
   KEGG R07889; MetaNetX MNXR111472

34. rxn07680, EC 1.1.1.35
   NAD + 3-Hydroxy-OPC8-CoA ⇌ H+ + NADH + 3-Oxo-OPC8-CoA  (cytosol)
   Genes: NP_415913.1 and (NP_416843.1 or NP_418288.1)
   KEGG R07890; MetaNetX MNXR111473

35. rxn07683, EC 4.2.1.17
   3-Hydroxy-OPC6-CoA ⇌ H2O + trans-2-Enoyl-OPC6-CoA  (cytosol)
   Genes: (NP_415911.1 or NP_415912.1) and (NP_416843.1 or NP_418288.1)
   KEGG R07893; MetaNetX MNXR111476

36. rxn07684, EC 1.1.1.35
   NAD + 3-Hydroxy-OPC6-CoA ⇌ H+ + NADH + 3-Oxo-OPC6-CoA  (cytosol)
   Genes: NP_415913.1 and (NP_416843.1 or NP_418288.1)
   KEGG R07894; MetaNetX MNXR111477

37. rxn07687, EC 4.2.1.17
   3-Hydroxy-OPC4-CoA ⇌ H2O + trans-2-Enoyl-OPC4-CoA  (cytosol)
   Genes: (NP_415911.1 or NP_415912.1) and (NP_416843.1 or NP_418288.1)
   KEGG R07897; MetaNetX MNXR111480

38. rxn07688, EC 1.1.1.35
   NAD + 3-Hydroxy-OPC4-CoA ⇌ H+ + NADH + 3-Oxo-OPC4-CoA  (cytosol)
   Genes: NP_415913.1 and (NP_416843.1 or NP_418288.1)
   KEGG R07898; MetaNetX MNXR111481

39. 3-hydroxy-5-methylhex-4-enoyl-CoA hydro-lyase, EC 4.2.1.17
   H2O + (2E)-5-Methylhexa-2,4-dienoyl-CoA ⇌ 3-Hydroxy-5-methylhex-4-enoyl-CoA  (cytosol)
   Genes: (NP_415911.1 or NP_415912.1) and (NP_416843.1 or NP_418288.1)
   KEGG R08093; MetaNetX MNXR111672

40. 3-hydroxy-5-methylhex-4-enoyl-CoA:NAD+ oxidoreductase, EC 1.1.1.35
   NAD + 3-Hydroxy-5-methylhex-4-enoyl-CoA ⇌ H+ + NADH + 5-Methyl-3-oxo-4-hexenoyl-CoA  (cytosol)
   Genes: NP_415913.1 and (NP_416843.1 or NP_418288.1)
   KEGG R08094; MetaNetX MNXR111673

41. 3-hydroxyacyl-CoA dehydratase (3-hydroxyoctadecanoyl-CoA), EC 4.2.1.17
   (S)-3-Hydroxyoctadecanoyl-CoA ⇌ H2O + (2E)-Octadecenoyl-CoA  (cytosol)
   Genes: (NP_415911.1 or NP_415912.1) and (NP_416843.1 or NP_418288.1)

42. 3-hydroxyacyl-CoA dehydrogenase (3-oxooctadecanoyl-CoA), EC 1.1.1.35
   NAD + (S)-3-Hydroxyoctadecanoyl-CoA → H+ + NADH + 3-Oxostearoyl-CoA  (cytosol)
   Genes: NP_415913.1 and (NP_416843.1 or NP_418288.1)

43. Enoyl-CoA hydratase, EC 4.2.1.17
   H2O + H+ + Methacrylyl-CoA ⇌ 3-Hydroxyisobutyryl-CoA  (cytosol)
   Genes: (NP_415911.1 or NP_415912.1) and (NP_416843.1 or NP_418288.1)

44. 3-Hydroxy-2-methylpropanoate:NAD+ oxidoreductase, EC 1.1.1.35
   NAD + (2R)-3-hydroxy-2-methylpropanoate ⇌ H+ + NADH + (2S)-2-methyl-3-oxopropanoate  (cytosol)
   Genes: NP_415913.1 and (NP_416843.1 or NP_418288.1)